One subsystem of BiGGr 562_13557, a genome-scale metabolic model of Escherichia coli (genome 562.13557): 132 reactions and 101 genes (part 1 of 2).
The model file names no subsystems; reactions are grouped by the subsystem or pathway that their identifiers have in BiGG, VMH, KEGG or MetaCyc, so a group may be only a fragment of its pathway.

reaction | equation | compartment | EC | gene rule | PMID
N-acetylmuramate transport via diffusion (extracellular to periplasm) | N-Acetylmuramate [extracellular space] → N-Acetylmuramate [periplasm] | several | - | CEFGEMMK_00263 or CEFGEMMK_01047 or CEFGEMMK_01960 or CEFGEMMK_02991 | -
N-acetylmuramate transport via PEP:Pyr PTS (periplasm) | N-Acetylmuramate [periplasm] + phosphonatoenolpyruvate [cytosol] → N-acetyl-beta-muramate 6-phosphate [cytosol] + pyruvate [cytosol] | several | - | CEFGEMMK_03182 and CEFGEMMK_03181 and CEFGEMMK_03180 and CEFGEMMK_03193 | -
Nitrate reductase (Ubiquinol-8) | nitrate [periplasm] + ubiquinol-8 [cytosol] → water [periplasm] + nitrite [periplasm] + ubiquinone-8 [cytosol] | several | - | CEFGEMMK_02980 and CEFGEMMK_02977 and CEFGEMMK_02979 and CEFGEMMK_02981 and CEFGEMMK_02978 | -
Nitrite Reductase (Menaquinole-8, periplasm) | 2 hydron [periplasm] + 3 menaquinol-8 [cytosol] + nitrite [periplasm] → 2 water [periplasm] + 3 menaquinone-8 [cytosol] + ammonium [periplasm] | several | - | CEFGEMMK_05011 and CEFGEMMK_05012 and CEFGEMMK_05013 and CEFGEMMK_05014 | -
DsbA protein reoxidation reaction (anaerobic) | Periplasmic protein disulfide isomerase I (reduced) [periplasm] + menaquinone-8 [cytosol] → Periplasmic protein disulfide isomerase I (oxidized) [periplasm] + menaquinol-8 [cytosol] | several | - | CEFGEMMK_01588 and CEFGEMMK_04759 | -
Nitrate reductase (Menaquinol-8) (periplasm) | 2 hydron [cytosol] + menaquinol-8 [cytosol] + nitrate [cytosol] → water [cytosol] + 2 hydron [periplasm] + menaquinone-8 [cytosol] + nitrite [cytosol] | several | - | (CEFGEMMK_01883 and CEFGEMMK_01882 and CEFGEMMK_01884 and CEFGEMMK_01885) or (CEFGEMMK_01640 and CEFGEMMK_01643 and CEFGEMMK_01642 and CEFGEMMK_01641) | -
Coprogen transport via ton system (extracellular) | Coprogen [extracellular space] + hydron [periplasm] → Coprogen [periplasm] + hydron [cytosol] | several | - | CEFGEMMK_01404 and CEFGEMMK_01666 and CEFGEMMK_03789 and CEFGEMMK_03790 | -
Coprogen transport via ABC system (periplasm) | ATP(4-) [cytosol] + Coprogen [periplasm] + water [cytosol] → ADP(3-) [cytosol] + Coprogen [cytosol] + hydron [cytosol] + hydrogenphosphate [cytosol] | several | - | CEFGEMMK_00149 and CEFGEMMK_00151 and CEFGEMMK_00150 | -
Nitrate reductase (Ubiquinol-8) (periplasm) | 2 hydron [cytosol] + nitrate [cytosol] + ubiquinol-8 [cytosol] → water [cytosol] + 2 hydron [periplasm] + nitrite [cytosol] + ubiquinone-8 [cytosol] | several | - | (CEFGEMMK_01883 and CEFGEMMK_01882 and CEFGEMMK_01884 and CEFGEMMK_01885) or (CEFGEMMK_01640 and CEFGEMMK_01643 and CEFGEMMK_01642 and CEFGEMMK_01641) | -
Fe-enterobactin transport via ton system (extracellular) | Fe-enterobactin [extracellular space] + hydron [periplasm] → Fe-enterobactin [periplasm] + hydron [cytosol] | several | - | CEFGEMMK_00606 and CEFGEMMK_01666 and CEFGEMMK_03789 and CEFGEMMK_03790 | -
Fe-enterobactin transport via ABC system (periplasm) | ATP(4-) [cytosol] + Fe-enterobactin [periplasm] + water [cytosol] → ADP(3-) [cytosol] + Fe-enterobactin [cytosol] + hydron [cytosol] + hydrogenphosphate [cytosol] | several | - | CEFGEMMK_00612 and CEFGEMMK_00615 and CEFGEMMK_00613 and CEFGEMMK_00611 | -
thymidine transport in via proton symport (periplasm) | hydron [periplasm] + thymidine [periplasm] ⇌ hydron [cytosol] + thymidine [cytosol] | several | - | GAP | -
adenosine transport in via proton symport (periplasm) | adenosine [periplasm] + hydron [periplasm] ⇌ adenosine [cytosol] + hydron [cytosol] | several | - | GAP | -
cytidine transport in via proton symport (periplasm) | cytidine [periplasm] + hydron [periplasm] ⇌ cytidine [cytosol] + hydron [cytosol] | several | - | GAP | -
Ferroxamine (minus Fe3) secretion (to extracellular) | Ferroxamine minus Fe(3) [periplasm] + hydron [periplasm] → Ferroxamine minus Fe(3) [extracellular space] + hydron [cytosol] | several | - | - | -
Fe(III)hydroxamate unloaded secretion (extracellular) | Fe(III)hydoxamate, unloaded [periplasm] + hydron [periplasm] → Fe(III)hydoxamate, unloaded [extracellular space] + hydron [cytosol] | several | - | - | -
Ferroxamine (minus Fe3) secretion (to periplasm) | Ferroxamine minus Fe(3) [cytosol] + hydron [periplasm] → Ferroxamine minus Fe(3) [periplasm] + hydron [cytosol] | several | - | - | -
Ferrichrome (minus Fe) secretion (to periplasm) | Ferrichrome minus Fe(III) [cytosol] + hydron [periplasm] → Ferrichrome minus Fe(III) [periplasm] + hydron [cytosol] | several | - | - | -
Ferrichrome (minus Fe) secretion (to extracellular) | Ferrichrome minus Fe(III) [periplasm] + hydron [periplasm] → Ferrichrome minus Fe(III) [extracellular space] + hydron [cytosol] | several | - | - | -
Nitrite Reductase (Ubiquinole-8, periplasm) | 2 hydron [periplasm] + nitrite [periplasm] + 3 ubiquinol-8 [cytosol] → 2 water [periplasm] + ammonium [periplasm] + 3 ubiquinone-8 [cytosol] | several | - | CEFGEMMK_05011 and CEFGEMMK_05012 and CEFGEMMK_05013 and CEFGEMMK_05014 | -
GlcNAc-anhMurNAc tripeptide transport in via proton symport (periplasm) | N-Acetyl-D-glucosamine(anhydrous)N-Acetylmuramyl-tripeptide [periplasm] + hydron [periplasm] → N-Acetyl-D-glucosamine(anhydrous)N-Acetylmuramyl-tripeptide [cytosol] + hydron [cytosol] | several | - | CEFGEMMK_00469 | -
GlcNAc-anhMurNAc tetrapeptide transport in via proton symport (periplasm) | N-Acetyl-D-glucosamine(anhydrous)N-Acetylmuramyl-tetrapeptide [periplasm] + hydron [periplasm] → N-Acetyl-D-glucosamine(anhydrous)N-Acetylmuramyl-tetrapeptide [cytosol] + hydron [cytosol] | several | - | CEFGEMMK_00469 | -
GlcNAc-anhMurNAc transport in via proton symport (periplasm) | N-Acetyl-D-glucosamine(anhydrous)N-Acetylmuramic acid [periplasm] + hydron [periplasm] → N-Acetyl-D-glucosamine(anhydrous)N-Acetylmuramic acid [cytosol] + hydron [cytosol] | several | - | CEFGEMMK_00469 | -
Coprogen unloaded secretion | Coprogen unloaded (no Fe(III)) [cytosol] + hydron [periplasm] → Coprogen unloaded (no Fe(III)) [periplasm] + hydron [cytosol] | several | - | - | -
Coprogen unloaded secretion (extracellular) | Coprogen unloaded (no Fe(III)) [periplasm] + hydron [periplasm] → Coprogen unloaded (no Fe(III)) [extracellular space] + hydron [cytosol] | several | - | - | -
Ferrichrome transport via ton system (extracellular) | Ferrichrome [extracellular space] + hydron [periplasm] → Ferrichrome [periplasm] + hydron [cytosol] | several | - | CEFGEMMK_01666 and CEFGEMMK_03789 and CEFGEMMK_03790 and CEFGEMMK_00148 | -
Ferrichrome transport via ABC system (periplasm) | ATP(4-) [cytosol] + Ferrichrome [periplasm] + water [cytosol] → ADP(3-) [cytosol] + Ferrichrome [cytosol] + hydron [cytosol] + hydrogenphosphate [cytosol] | several | - | CEFGEMMK_00151 and CEFGEMMK_00150 and CEFGEMMK_00149 | -
Aerobactin transport via ton system (extracellular) | Aerobactin [extracellular space] + hydron [periplasm] → Aerobactin [periplasm] + hydron [cytosol] | several | - | - | -
Aerobactin transport via ABC system (periplasm) | Aerobactin [periplasm] + ATP(4-) [cytosol] + water [cytosol] → ADP(3-) [cytosol] + Aerobactin [cytosol] + hydron [cytosol] + hydrogenphosphate [cytosol] | several | - | CEFGEMMK_00149 and CEFGEMMK_00151 and CEFGEMMK_00150 | -
Fe(III)hydroxamine transport via ton system (extracellular) | Fe(III)hydroxamate [extracellular space] + hydron [periplasm] → Fe(III)hydroxamate [periplasm] + hydron [cytosol] | several | - | CEFGEMMK_01666 and CEFGEMMK_03789 and CEFGEMMK_03790 and CEFGEMMK_00148 | -
Ferric-dicitrate transport via ABC system (periplasm) | ATP(4-) [cytosol] + Fe(III)hydroxamate [periplasm] + water [cytosol] → ADP(3-) [cytosol] + Fe(III)hydroxamate [cytosol] + hydron [cytosol] + hydrogenphosphate [cytosol] | several | - | CEFGEMMK_00149 and CEFGEMMK_00150 and CEFGEMMK_00151 | -
Fe(III)hydroxamate unloaded secretion | Fe(III)hydoxamate, unloaded [cytosol] + hydron [periplasm] → Fe(III)hydoxamate, unloaded [periplasm] + hydron [cytosol] | several | - | - | -
Ferric 2,3-dihydroxybenzoylserine transport via ton system (extracellular) | Ferric 2,3-dihydroxybenzoylserine [extracellular space] + hydron [periplasm] → Ferric 2,3-dihydroxybenzoylserine [periplasm] + hydron [cytosol] | several | - | (CEFGEMMK_01666 and CEFGEMMK_03789 and CEFGEMMK_03790 and CEFGEMMK_00877) or (CEFGEMMK_01666 and CEFGEMMK_03789 and CEFGEMMK_03790 and CEFGEMMK_02931) | -
Ferroxamine transport via ton system (extracellular) | Generic ferrioxamine-Fe-III [extracellular space] + hydron [periplasm] → Generic ferrioxamine-Fe-III [periplasm] + hydron [cytosol] | several | - | CEFGEMMK_00148 and CEFGEMMK_01666 and CEFGEMMK_03789 and CEFGEMMK_03790 | -
Ferroxamine transport via ABC system (periplasm) | ATP(4-) [cytosol] + Generic ferrioxamine-Fe-III [periplasm] + water [cytosol] → ADP(3-) [cytosol] + Generic ferrioxamine-Fe-III [cytosol] + hydron [cytosol] + hydrogenphosphate [cytosol] | several | - | CEFGEMMK_00150 and CEFGEMMK_00151 and CEFGEMMK_00149 | -
2,3-diaminopropionate transport in via proton symport | 2,3-diaminopropionate [periplasm] + hydron [periplasm] → 2,3-diaminopropionate [cytosol] + hydron [cytosol] | several | - | - | -
Fusidic acid transport via TolC system | Fusidic acid [periplasm] + hydron [periplasm] → Fusidic acid [extracellular space] + hydron [cytosol] | several | - | (CEFGEMMK_00498 and CEFGEMMK_03821 and CEFGEMMK_00497) or (CEFGEMMK_00498 and CEFGEMMK_03821 and CEFGEMMK_03225) | -
Fusidic acid transport via diffusion (extracellular to periplasm) | Fusidic acid [extracellular space] ⇌ Fusidic acid [periplasm] | several | - | CEFGEMMK_02991 or CEFGEMMK_01047 or CEFGEMMK_01960 or CEFGEMMK_00263 | -
Indole transport via proton symport, irreversible (periplasm) | hydron [periplasm] + 3H-indole [periplasm] → hydron [cytosol] + 3H-indole [cytosol] | several | - | CEFGEMMK_03941 | -
1-O-methyl-Beta-D-glucuronate transport via proton symport (periplasm) | hydron [periplasm] + 1-O-methyl-Beta-D-glucuronate [periplasm] → hydron [cytosol] + 1-O-methyl-Beta-D-glucuronate [cytosol] | several | - | CEFGEMMK_02171 | -
Ferric-dicitrate transport via ton system (extracellular) | Fe(III)dicitrate [extracellular space] + hydron [periplasm] → Fe(III)dicitrate [periplasm] + hydron [cytosol] | several | - | GAP | -
Iron transport from ferric-dicitrate via ABC system (periplasm) | ATP(4-) [cytosol] + Fe(III)dicitrate [periplasm] + water [cytosol] → ADP(3-) [cytosol] + 2 citrate(3-) [cytosol] + iron(3+) [cytosol] + hydron [cytosol] + hydrogenphosphate [cytosol] | several | - | GAP | -
Nitrate reductase (Menaquinol-8) (periplasm) | menaquinol-8 [cytosol] + nitrate [periplasm] → water [periplasm] + menaquinone-8 [cytosol] + nitrite [periplasm] | several | - | CEFGEMMK_02981 and CEFGEMMK_02978 and CEFGEMMK_02977 | -
L-ascorbate transport via PEP:Pyr PTS (periplasm) | L-ascorbic acid [periplasm] + phosphonatoenolpyruvate [cytosol] → L-ascorbate-6-phosphate [cytosol] + pyruvate [cytosol] | several | - | CEFGEMMK_05140 and CEFGEMMK_05138 and CEFGEMMK_03180 and CEFGEMMK_03181 and CEFGEMMK_05139 | -
Maltotriose transport via diffusion (extracellular to periplasm) irreversible | Maltotriose [extracellular space] → Maltotriose [periplasm] | several | - | CEFGEMMK_04958 | -
Maltotriose transport via ABC system (periplasm) | ATP(4-) [cytosol] + water [cytosol] + Maltotriose [periplasm] → ADP(3-) [cytosol] + hydron [cytosol] + Maltotriose [cytosol] + hydrogenphosphate [cytosol] | several | - | CEFGEMMK_04956 and CEFGEMMK_04957 and CEFGEMMK_04955 and CEFGEMMK_04954 | -
MaltotetraoseMaltotriose transport via diffusion (extracellular to periplasm) irreversible | Maltotetraose [extracellular space] → Maltotetraose [periplasm] | several | - | CEFGEMMK_04958 | -
Maltotetraose transport via ABC system (periplasm) | ATP(4-) [cytosol] + water [cytosol] + Maltotetraose [periplasm] → ADP(3-) [cytosol] + hydron [cytosol] + Maltotetraose [cytosol] + hydrogenphosphate [cytosol] | several | - | CEFGEMMK_04955 and CEFGEMMK_04954 and CEFGEMMK_04956 and CEFGEMMK_04957 | -
MaltopentaoseMaltotriose transport via diffusion (extracellular to periplasm) irreversible | Maltopentaose [extracellular space] → Maltopentaose [periplasm] | several | - | CEFGEMMK_04958 | -
Maltopentaose transport via ABC system (periplasm) | ATP(4-) [cytosol] + water [cytosol] + Maltopentaose [periplasm] → ADP(3-) [cytosol] + hydron [cytosol] + Maltopentaose [cytosol] + hydrogenphosphate [cytosol] | several | - | CEFGEMMK_04957 and CEFGEMMK_04954 and CEFGEMMK_04955 and CEFGEMMK_04956 | -
Thiosulfate transport via diffusion (extracellular to periplasm) | Thiosulfate [extracellular space] ⇌ Thiosulfate [periplasm] | several | - | CEFGEMMK_00263 or CEFGEMMK_01047 or CEFGEMMK_01960 or CEFGEMMK_02991 | -
Thiosulfate transport via ABC system (periplasm) | ATP(4-) [cytosol] + water [cytosol] + Thiosulfate [periplasm] → ADP(3-) [cytosol] + hydron [cytosol] + hydrogenphosphate [cytosol] + Thiosulfate [cytosol] | several | - | (CEFGEMMK_03187 and CEFGEMMK_03186 and CEFGEMMK_03188 and CEFGEMMK_04824) or (CEFGEMMK_03186 and CEFGEMMK_03189 and CEFGEMMK_03188 and CEFGEMMK_03187) | -
Lipid (cold) A transport via ABC system (periplasm) | ATP(4-) [cytosol] + water [cytosol] + Cold adapted KDO(2)-lipid (A) [cytosol] → ADP(3-) [cytosol] + hydron [cytosol] + Cold adapted KDO(2)-lipid (A) [periplasm] + hydrogenphosphate [cytosol] | several | - | CEFGEMMK_01032 | -
Cold lipid A transport via ABC system (periplasm to extracellular) | ATP(4-) [cytosol] + water [cytosol] + Cold adapted KDO(2)-lipid (A) [periplasm] → ADP(3-) [cytosol] + hydron [cytosol] + Cold adapted KDO(2)-lipid (A) [extracellular space] + hydrogenphosphate [cytosol] | several | - | CEFGEMMK_05204 and CEFGEMMK_05203 and CEFGEMMK_03979 and CEFGEMMK_03981 and CEFGEMMK_03980 and CEFGEMMK_00056 and CEFGEMMK_00664 | -
D-methionine transport via diffusion (extracellular to periplasm) | D-Methionine [extracellular space] ⇌ D-Methionine [periplasm] | several | - | CEFGEMMK_00263 or CEFGEMMK_01047 or CEFGEMMK_01960 or CEFGEMMK_02991 | -
D-methionine transport via ABC system (periplasm) | ATP(4-) [cytosol] + water [cytosol] + D-Methionine [periplasm] → ADP(3-) [cytosol] + hydron [cytosol] + D-Methionine [cytosol] + hydrogenphosphate [cytosol] | several | - | CEFGEMMK_00196 and CEFGEMMK_00197 and CEFGEMMK_00195 | -
1,4-alpha-D-glucan transport via diffusion (extracellular to periplasm) irreversible | 1,4-alpha-D-glucan [extracellular space] → 1,4-alpha-D-glucan [periplasm] | several | - | CEFGEMMK_04958 | -
1,4-alpha-D-glucan transport via ABC system (periplasm) | 1,4-alpha-D-glucan [periplasm] + ATP(4-) [cytosol] + water [cytosol] → 1,4-alpha-D-glucan [cytosol] + ADP(3-) [cytosol] + hydron [cytosol] + hydrogenphosphate [cytosol] | several | - | CEFGEMMK_04954 and CEFGEMMK_04956 and CEFGEMMK_04957 and CEFGEMMK_04955 | -
LalaDgluMdapDala (pentapeptide) transport via diffusion (extracellular to periplasm) | L-alanine-D-glutamate-meso-2,6-diaminoheptanedioate-D-alanine [extracellular space] ⇌ L-alanine-D-glutamate-meso-2,6-diaminoheptanedioate-D-alanine [periplasm] | several | - | CEFGEMMK_00263 or CEFGEMMK_01047 or CEFGEMMK_01960 or CEFGEMMK_02991 | -
Tetrapeptide (LalaDgluMdapDala) transport via ABC system (periplasm) | L-alanine-D-glutamate-meso-2,6-diaminoheptanedioate-D-alanine [periplasm] + ATP(4-) [cytosol] + water [cytosol] → L-alanine-D-glutamate-meso-2,6-diaminoheptanedioate-D-alanine [cytosol] + ADP(3-) [cytosol] + hydron [cytosol] + hydrogenphosphate [cytosol] | several | - | (CEFGEMMK_01657 and CEFGEMMK_01661 and CEFGEMMK_01658 and CEFGEMMK_01659 and CEFGEMMK_01660) or (CEFGEMMK_02954 and CEFGEMMK_02957 and CEFGEMMK_02955 and CEFGEMMK_02956) | -
LalaDgluMdap (tripeptide) transport via diffusion (extracellular to periplasm) | L-alanine-D-glutamate-meso-2,6-diaminoheptanedioate [extracellular space] ⇌ L-alanine-D-glutamate-meso-2,6-diaminoheptanedioate [periplasm] | several | - | CEFGEMMK_00263 or CEFGEMMK_01047 or CEFGEMMK_01960 or CEFGEMMK_02991 | -
Tripeptide (LalaDgluMdap) transport via ABC system (periplasm) | L-alanine-D-glutamate-meso-2,6-diaminoheptanedioate [periplasm] + ATP(4-) [cytosol] + water [cytosol] → L-alanine-D-glutamate-meso-2,6-diaminoheptanedioate [cytosol] + ADP(3-) [cytosol] + hydron [cytosol] + hydrogenphosphate [cytosol] | several | - | (CEFGEMMK_01659 and CEFGEMMK_01661 and CEFGEMMK_01658 and CEFGEMMK_01977 and CEFGEMMK_01660) or (CEFGEMMK_02954 and CEFGEMMK_02957 and CEFGEMMK_02955 and CEFGEMMK_02956) or (CEFGEMMK_01659 and CEFGEMMK_01661 and CEFGEMMK_01660 and CEFGEMMK_01658 and CEFGEMMK_01657) | -
GlcNAc-anhMurNAc transport via diffusion (extracellular to periplasm) | N-Acetyl-D-glucosamine(anhydrous)N-Acetylmuramic acid [extracellular space] ⇌ N-Acetyl-D-glucosamine(anhydrous)N-Acetylmuramic acid [periplasm] | several | - | CEFGEMMK_00263 or CEFGEMMK_01047 or CEFGEMMK_01960 or CEFGEMMK_02991 | -
Transport (cytoplasm to periplasm) | Undecaprenyl phosphate-4-amino-4-deoxy-L-arabinose [cytosol] → Undecaprenyl phosphate-4-amino-4-deoxy-L-arabinose [periplasm] | several | - | CEFGEMMK_03033 and CEFGEMMK_03032 | -
2-Acyl-sn-glycero-3-phosphoethanolamine (n-C12:0) transporter via facilitated diffusion (periplasm) | 2-Acyl-sn-glycero-3-phosphoethanolamine (n-C12:0) [periplasm] → 2-Acyl-sn-glycero-3-phosphoethanolamine (n-C12:0) [cytosol] | several | - | CEFGEMMK_03601 | -
2-Acyl-sn-glycero-3-phosphatidate (n-C12:0) transporter via facilitated diffusion (periplasm) | 2-dodecanoyl-sn-glycerol 3-phosphate [periplasm] → 2-dodecanoyl-sn-glycerol 3-phosphate [cytosol] | several | - | CEFGEMMK_03601 | -
2-Acyl-sn-glycero-3-phosphoglycerol (n-C18:0) transporter via facilitated diffusion (periplasm) | 2-Acyl-sn-glycero-3-phosphoglycerol (n-C18:0) [periplasm] → 2-Acyl-sn-glycero-3-phosphoglycerol (n-C18:0) [cytosol] | several | - | CEFGEMMK_03601 | -
2-Acyl-sn-glycero-3-phosphoglycerol (n-C14:1) transporter via facilitated diffusion (periplasm) | 2-Acyl-sn-glycero-3-phosphoglycerol (n-C14:1) [periplasm] → 2-Acyl-sn-glycero-3-phosphoglycerol (n-C14:1) [cytosol] | several | - | CEFGEMMK_03601 | -
2-Acyl-sn-glycero-3-phosphoglycerol (n-C16:1) transporter via facilitated diffusion (periplasm) | 2-Acyl-sn-glycero-3-phosphoglycerol (n-C16:1) [periplasm] → 2-Acyl-sn-glycero-3-phosphoglycerol (n-C16:1) [cytosol] | several | - | CEFGEMMK_03601 | -
2-Acyl-sn-glycero-3-phosphoglycerol (n-C18:1) transporter via facilitated diffusion (periplasm) | 2-Acyl-sn-glycero-3-phosphoglycerol (n-C18:1) [periplasm] → 2-Acyl-sn-glycero-3-phosphoglycerol (n-C18:1) [cytosol] | several | - | CEFGEMMK_03601 | -
Phosphatidylglycerol transport via ABC system (n-C16:1, periplasm) | ATP(4-) [cytosol] + water [cytosol] + Phosphatidylglycerol (dihexadec-9-enoyl, n-C16:1) [cytosol] → ADP(3-) [cytosol] + hydron [cytosol] + Phosphatidylglycerol (dihexadec-9-enoyl, n-C16:1) [periplasm] + hydrogenphosphate [cytosol] | several | - | CEFGEMMK_01032 | -
Phosphatidylglycerophosphate transport via ABC system (n-C12:0, periplasm) | ATP(4-) [cytosol] + water [cytosol] + Phosphatidylglycerophosphate (didodecanoyl, n-C12:0) [cytosol] → ADP(3-) [cytosol] + hydron [cytosol] + Phosphatidylglycerophosphate (didodecanoyl, n-C12:0) [periplasm] + hydrogenphosphate [cytosol] | several | - | CEFGEMMK_01032 | -

Subsystem: Transport